2-Oxocarboxylic acid metabolism - Yersinia ruckeri YRB
KEGG pathway yru01210
Organism: Yersinia ruckeri YRB (Prokaryotes > Bacteria > Enterobacteria > Yersinia)
The steps and any description are KEGG's general ones. This genome's genes are matched to them by orthology.
Class: Pathway map

2-Oxocarboxylic acids, also called 2-oxo acids and alpha-keto acids, are the most elementary set of metabolites that includes pyruvate (2-oxopropanoate), 2-oxobutanoate, oxaloacetate (2-oxosuccinate) and 2-oxoglutarate. This diagram illustrates the architecture of chain extension and modification reaction modules for 2-oxocarboxylic acids. The chain extension module RM001 is a tricarboxylic pathway where acetyl-CoA derived carbon is used to extend the chain length by one. The chain modification modules RM002 (including RM032) and RM033, together with a reductive amination step (RC00006 or RC00036), generate basic and branched-chain amino acids, respectively. The modification module RM030 is used in the biosynthesis of glucosinolates, a class of plant secondary metabolites, for conversion to oxime followed by addition of thio-glucose moiety. Furthermore, the chain extension from 2-oxoadipate to 2-oxosuberate is followed by coenzyme B biosynthesis in methonogenic archaea.

Valine/isoleucine biosynthesis, pyruvate => valine / 2-oxobutanoate => isoleucine (module M00019, complete in this genome):
1) Pyruvate => (S)-2-Acetolactate. (S)-2-Acetolactate + CO2 <=> 2 Pyruvate (R00226, EC 2.2.1.6). Catalysed by acetolactate synthase I/II/III large subunit: ilvB (BD65_1792), alsS (BD65_221), ilvB (BD65_2543); acetolactate synthase I/III small subunit: ilvN (BD65_2544); acetolactate synthase II small subunit: ilvM (BD65_1791).
2) (S)-2-Acetolactate <=> 3-Hydroxy-3-methyl-2-oxobutanoic acid (R05071, EC 1.1.1.86). Catalysed by ketol-acid reductoisomerase: ilvC (BD65_1785).
3) 3-Hydroxy-3-methyl-2-oxobutanoic acid => (R)-2,3-Dihydroxy-3-methylbutanoate. (R)-2,3-Dihydroxy-3-methylbutanoate + NADP+ <=> 3-Hydroxy-3-methyl-2-oxobutanoic acid + NADPH + H+ (R04440, EC 1.1.1.86). Catalysed by ketol-acid reductoisomerase: ilvC.
  Alternative to steps 2-3: (S)-2-Acetolactate => (R)-2,3-Dihydroxy-3-methylbutanoate. (R)-2,3-Dihydroxy-3-methylbutanoate + NADP+ <=> (S)-2-Acetolactate + NADPH + H+ (R04439, EC 1.1.1.86). Catalysed by ketol-acid reductoisomerase: ilvC.
4) (R)-2,3-Dihydroxy-3-methylbutanoate => 3-Methyl-2-oxobutanoic acid. (R)-2,3-Dihydroxy-3-methylbutanoate <=> 3-Methyl-2-oxobutanoic acid + H2O (R04441, EC 4.2.1.9). Catalysed by dihydroxy-acid dehydratase: ilvD (BD65_1789).
5) 3-Methyl-2-oxobutanoic acid <=> L-Valine. L-Valine + 2-Oxoglutarate <=> 3-Methyl-2-oxobutanoic acid + L-Glutamate (R01214, EC 2.6.1.42). Catalysed by branched-chain amino acid aminotransferase: ilvE (BD65_1790).
6) New starting compound: 2-Oxobutanoate => (S)-2-Aceto-2-hydroxybutanoate. Pyruvate + 2-Oxobutanoate <=> (S)-2-Aceto-2-hydroxybutanoate + CO2 (R08648, EC 2.2.1.6). Catalysed by acetolactate synthase I/II/III large subunit: ilvB, alsS; acetolactate synthase I/III small subunit: ilvN; acetolactate synthase II small subunit: ilvM.
7) (S)-2-Aceto-2-hydroxybutanoate <=> (R)-3-Hydroxy-3-methyl-2-oxopentanoate (R05069, EC 1.1.1.86). Catalysed by ketol-acid reductoisomerase: ilvC.
8) (R)-3-Hydroxy-3-methyl-2-oxopentanoate => (R)-2,3-Dihydroxy-3-methylpentanoate. (R)-2,3-Dihydroxy-3-methylpentanoate + NADP+ <=> (R)-3-Hydroxy-3-methyl-2-oxopentanoate + NADPH + H+ (R05068, EC 1.1.1.86). Catalysed by ketol-acid reductoisomerase: ilvC.
9) (R)-2,3-Dihydroxy-3-methylpentanoate => (S)-3-Methyl-2-oxopentanoic acid. (R)-2,3-Dihydroxy-3-methylpentanoate <=> (S)-3-Methyl-2-oxopentanoic acid + H2O (R05070, EC 4.2.1.9). Catalysed by dihydroxy-acid dehydratase: ilvD.
10) (S)-3-Methyl-2-oxopentanoic acid <=> L-Isoleucine. L-Isoleucine + 2-Oxoglutarate <=> (S)-3-Methyl-2-oxopentanoic acid + L-Glutamate (R02199, EC 2.6.1.42). Catalysed by branched-chain amino acid aminotransferase: ilvE.

Citrate cycle, first carbon oxidation, oxaloacetate => 2-oxoglutarate (module M00010, complete in this genome):
1) Oxaloacetate + Acetyl-CoA => Citrate. Citrate + CoA <=> Acetyl-CoA + H2O + Oxaloacetate (R00351, EC 2.3.3.1). Catalysed by citrate synthase: gltA (BD65_3026).
2) Citrate => Isocitrate. Citrate <=> cis-Aconitate + H2O (R01325, EC 4.2.1.3). Catalysed by aconitate hydratase: acnA (BD65_298); aconitate hydratase 2 / 2-methylisocitrate dehydratase: acnB (BD65_2584). Then: Isocitrate <=> cis-Aconitate + H2O (R01900, EC 4.2.1.3). Catalysed by aconitate hydratase: acnA; aconitate hydratase 2 / 2-methylisocitrate dehydratase: acnB. Alternatively: Citrate <=> Isocitrate (R01324, EC 4.2.1.3). Catalysed by aconitate hydratase: acnA; aconitate hydratase 2 / 2-methylisocitrate dehydratase: acnB.
3) Isocitrate => 2-Oxoglutarate. Isocitrate + NADP+ <=> Oxalosuccinate + NADPH + H+ (R01899, EC 1.1.1.42). Catalysed by isocitrate dehydrogenase: icd (BD65_90). Then: Oxalosuccinate <=> 2-Oxoglutarate + CO2 (R00268, EC 1.1.1.42). Catalysed by isocitrate dehydrogenase: icd. Alternatively: Isocitrate + NADP+ <=> 2-Oxoglutarate + CO2 + NADPH + H+ (R00267, EC 1.1.1.42). Catalysed by isocitrate dehydrogenase: icd.

Ornithine biosynthesis, glutamate => ornithine (module M00028, complete in this genome):
1) L-Glutamate => N-Acetyl-L-glutamate. Acetyl-CoA + L-Glutamate <=> CoA + N-Acetyl-L-glutamate (R00259, EC 2.3.1.1). Catalysed by amino-acid N-acetyltransferase: argA (BD65_1218).
2) N-Acetyl-L-glutamate => N-Acetyl-L-glutamate 5-phosphate. ATP + N-Acetyl-L-glutamate <=> ADP + N-Acetyl-L-glutamate 5-phosphate (R02649, EC 2.7.2.8). Catalysed by acetylglutamate kinase: argB (BD65_1824).
3) N-Acetyl-L-glutamate 5-phosphate => N-Acetyl-L-glutamate 5-semialdehyde. N-Acetyl-L-glutamate 5-semialdehyde + Orthophosphate + NADP+ <=> N-Acetyl-L-glutamate 5-phosphate + NADPH + H+ (R03443, EC 1.2.1.38). Catalysed by N-acetyl-gamma-glutamyl-phosphate reductase: argC (BD65_1825).
4) N-Acetyl-L-glutamate 5-semialdehyde => N-Acetylornithine. N-Acetylornithine + 2-Oxoglutarate <=> N-Acetyl-L-glutamate 5-semialdehyde + L-Glutamate (R02283, EC 2.6.1.11). Catalysed by acetylornithine/N-succinyldiaminopimelate aminotransferase: astC (BD65_2176).
5) N-Acetylornithine => L-Ornithine. N-Acetylornithine + H2O <=> Acetate + L-Ornithine (R00669, EC 3.5.1.16). Catalysed by acetylornithine deacetylase: argE (BD65_1826).

Leucine biosynthesis, 2-oxoisovalerate => 2-oxoisocaproate (module M00432, complete in this genome):
1) 3-Methyl-2-oxobutanoic acid + Acetyl-CoA => alpha-Isopropylmalate. alpha-Isopropylmalate + CoA <=> Acetyl-CoA + 3-Methyl-2-oxobutanoic acid + H2O (R01213, EC 2.3.3.13). Catalysed by 2-isopropylmalate synthase: leuA (BD65_2540).
2) alpha-Isopropylmalate => (2R,3S)-3-Isopropylmalate. alpha-Isopropylmalate <=> 2-Isopropylmaleate + H2O (R03968, EC 4.2.1.33). Catalysed by 3-isopropylmalate/(R)-2-methylmalate dehydratase large subunit: leuC (BD65_2538); 3-isopropylmalate/(R)-2-methylmalate dehydratase small subunit: leuD (BD65_2537). Then: (2R,3S)-3-Isopropylmalate <=> 2-Isopropylmaleate + H2O (R04001, EC 4.2.1.33). Catalysed by 3-isopropylmalate/(R)-2-methylmalate dehydratase large subunit: leuC; 3-isopropylmalate/(R)-2-methylmalate dehydratase small subunit: leuD.
3) (2R,3S)-3-Isopropylmalate => 4-Methyl-2-oxopentanoate. (2R,3S)-3-Isopropylmalate + NAD+ <=> (2S)-2-Isopropyl-3-oxosuccinate + NADH + H+ (R04426, EC 1.1.1.85). Catalysed by 3-isopropylmalate dehydrogenase: leuB (BD65_2539). Then: 4-Methyl-2-oxopentanoate + CO2 <=> (2S)-2-Isopropyl-3-oxosuccinate (R01652). Non-enzymatic.

Pyruvate oxidation, pyruvate => acetyl-CoA (module M00307, complete in this genome):
1) Pyruvate + Thiamin diphosphate => 2-(alpha-Hydroxyethyl)thiamine diphosphate. Pyruvate + Thiamin diphosphate <=> 2-(alpha-Hydroxyethyl)thiamine diphosphate + CO2 (R00014, EC 1.2.4.1, 2.2.1.6). Catalysed by pyruvate dehydrogenase E1 component: aceE (BD65_2580); acetolactate synthase I/II/III large subunit: ilvB, alsS; acetolactate synthase I/III small subunit: ilvN; acetolactate synthase II small subunit: ilvM.
2) 2-(alpha-Hydroxyethyl)thiamine diphosphate + Enzyme N6-(lipoyl)lysine <=> [Dihydrolipoyllysine-residue acetyltransferase] S-acetyldihydrolipoyllysine + Thiamin diphosphate (R03270, EC 1.2.4.1). Catalysed by pyruvate dehydrogenase E1 component: aceE.
3) [Dihydrolipoyllysine-residue acetyltransferase] S-acetyldihydrolipoyllysine => Acetyl-CoA + Enzyme N6-(dihydrolipoyl)lysine. Acetyl-CoA + Enzyme N6-(dihydrolipoyl)lysine <=> CoA + [Dihydrolipoyllysine-residue acetyltransferase] S-acetyldihydrolipoyllysine (R02569, EC 2.3.1.12). Catalysed by pyruvate dehydrogenase E2 component (dihydrolipoyllysine-residue acetyltransferase): aceF (BD65_2581).
  Alternative to steps 1-3: Pyruvate => Acetyl-CoA. Pyruvate + CoA + NAD+ <=> Acetyl-CoA + CO2 + NADH + H+ (R00209, EC 1.2.1.104). Catalysed by pyruvate dehydrogenase E1 component: aceE; dihydrolipoyl dehydrogenase: BD65_1813, lpdA (BD65_2582); pyruvate dehydrogenase E2 component (dihydrolipoyllysine-residue acetyltransferase): aceF. Alternatively: 2 Reduced ferredoxin + Acetyl-CoA + CO2 + 2 H+ <=> 2 Oxidized ferredoxin + Pyruvate + CoA (R01196, EC 1.2.7.1). Catalysed by pyruvate-ferredoxin/flavodoxin oxidoreductase: nifJ (BD65_391). Alternatively: Pyruvate + CoA + Oxidized flavodoxin <=> Acetyl-CoA + CO2 + Reduced flavodoxin (R10866, EC 1.2.8.1). Catalysed by pyruvate-ferredoxin/flavodoxin oxidoreductase: nifJ.
4) Enzyme N6-(dihydrolipoyl)lysine => Enzyme N6-(lipoyl)lysine. Enzyme N6-(dihydrolipoyl)lysine + NAD+ <=> Enzyme N6-(lipoyl)lysine + NADH + H+ (R07618, EC 1.8.1.4). Catalysed by dihydrolipoyl dehydrogenase: BD65_1813, lpdA.

Isoleucine biosynthesis, pyruvate => 2-oxobutanoate (module M00535, partly present):
1) Pyruvate => (R)-2-Methylmalate. Reaction R07399. No gene is listed for this step.
2) (R)-2-Methylmalate => 2-Methylmaleate. (R)-2-Methylmalate <=> 2-Methylmaleate + H2O (R03896, EC 4.2.1.35). Catalysed by 3-isopropylmalate/(R)-2-methylmalate dehydratase large subunit: leuC; 3-isopropylmalate/(R)-2-methylmalate dehydratase small subunit: leuD.
3) 2-Methylmaleate => D-erythro-3-Methylmalate. 2-Methylmaleate + H2O <=> D-erythro-3-Methylmalate (R03898, EC 4.2.1.35). Catalysed by 3-isopropylmalate/(R)-2-methylmalate dehydratase large subunit: leuC; 3-isopropylmalate/(R)-2-methylmalate dehydratase small subunit: leuD.
4) D-erythro-3-Methylmalate => 2-Oxobutanoate. 2-Oxobutanoate + CO2 + NADH + H+ <=> D-erythro-3-Methylmalate + NAD+ (R00994, EC 1.1.1.85). Catalysed by 3-isopropylmalate dehydrogenase: leuB.

Further reactions:
  L-Aspartate => 4-Phospho-L-aspartate. ATP + L-Aspartate <=> ADP + 4-Phospho-L-aspartate (R00480, EC 2.7.2.4). Catalysed by aspartate kinase: BD65_1597.
  4-Phospho-L-aspartate => L-Aspartate 4-semialdehyde. L-Aspartate 4-semialdehyde + Orthophosphate + NADP+ <=> 4-Phospho-L-aspartate + NADPH + H+ (R02291, EC 1.2.1.11). Catalysed by aspartate-semialdehyde dehydrogenase: asd (BD65_2115).
  2-Oxoglutarate <=> L-Glutamate. L-Alanine + 2-Oxoglutarate <=> Pyruvate + L-Glutamate (R00258, EC 2.6.1.2). Catalysed by alanine-synthesizing transaminase: BD65_849.
  Links 2-Oxoglutarate + L-Phenylalanine and L-Glutamate + Phenylpyruvate. L-Phenylalanine + 2-Oxoglutarate <=> Phenylpyruvate + L-Glutamate (R00694, EC 2.6.1.1). Catalysed by aspartate aminotransferase: aspC (BD65_3264).
  Links 2-Oxoglutarate + L-Tyrosine and L-Glutamate + 3-(4-Hydroxyphenyl)pyruvate. L-Tyrosine + 2-Oxoglutarate <=> 3-(4-Hydroxyphenyl)pyruvate + L-Glutamate (R00734, EC 2.6.1.1). Catalysed by aspartate aminotransferase: aspC.
  2-Oxoglutarate => Succinyl-CoA. 2-Oxoglutarate + CoA + NAD+ <=> Succinyl-CoA + CO2 + NADH + H+ (R08549, EC 1.2.1.105). Catalysed by 2-oxoglutarate dehydrogenase E1 component: sucA (BD65_3031); dihydrolipoyl dehydrogenase: BD65_1813, lpdA; 2-oxoglutarate dehydrogenase E2 component (dihydrolipoamide succinyltransferase): sucB (BD65_3032).
  2-Oxoadipate => Glutaryl-CoA. 2-Oxoadipate + CoA + NAD+ <=> Glutaryl-CoA + CO2 + NADH + H+ (R01933, EC 1.2.1.-). Catalysed by dihydrolipoyl dehydrogenase: BD65_1813, lpdA; 2-oxoglutarate dehydrogenase E2 component (dihydrolipoamide succinyltransferase): sucB.
  (S)-2-Acetolactate => (R)-Acetoin. (S)-2-Acetolactate <=> (R)-Acetoin + CO2 (R02948, EC 4.1.1.5). Catalysed by acetolactate decarboxylase: budA (BD65_220).
  3-Methyl-2-oxobutanoic acid => 2-Methylpropanoyl-CoA. 3-Methyl-2-oxobutanoic acid + CoA + NAD+ <=> 2-Methylpropanoyl-CoA + CO2 + NADH + H+ (R01210, EC 1.2.1.25). Catalysed by dihydrolipoyl dehydrogenase: BD65_1813, lpdA.
  2-Oxobutanoate <=> (S)-2-Aminobutanoate. (S)-2-Aminobutanoate + 2-Oxoglutarate <=> 2-Oxobutanoate + L-Glutamate (R10991, EC 2.6.1.42). Catalysed by branched-chain amino acid aminotransferase: ilvE.
  (S)-3-Methyl-2-oxopentanoic acid => (S)-2-Methylbutanoyl-CoA. (S)-3-Methyl-2-oxopentanoic acid + CoA + NAD+ <=> (S)-2-Methylbutanoyl-CoA + CO2 + NADH + H+ (R03171, EC 1.2.1.25). Catalysed by dihydrolipoyl dehydrogenase: BD65_1813, lpdA.
  Oxaloacetate <=> L-Aspartate. L-Aspartate + 2-Oxoglutarate <=> Oxaloacetate + L-Glutamate (R00355, EC 2.6.1.1). Catalysed by aspartate aminotransferase: aspC.
  alpha-Isopropylmalate => (2R,3S)-3-Isopropylmalate. (2R,3S)-3-Isopropylmalate <=> alpha-Isopropylmalate (R10170, EC 4.2.1.33). Catalysed by 3-isopropylmalate/(R)-2-methylmalate dehydratase large subunit: leuC; 3-isopropylmalate/(R)-2-methylmalate dehydratase small subunit: leuD.
  (2R,3S)-3-Isopropylmalate => 4-Methyl-2-oxopentanoate. (2R,3S)-3-Isopropylmalate + NAD+ <=> 4-Methyl-2-oxopentanoate + CO2 + NADH + H+ (R10052, EC 1.1.1.85). Catalysed by 3-isopropylmalate dehydrogenase: leuB.
  4-Methyl-2-oxopentanoate <=> L-Leucine. L-Leucine + 2-Oxoglutarate <=> 4-Methyl-2-oxopentanoate + L-Glutamate (R01090, EC 2.6.1.42). Catalysed by branched-chain amino acid aminotransferase: ilvE.
  4-Methyl-2-oxopentanoate => 3-Methylbutanoyl-CoA. 4-Methyl-2-oxopentanoate + CoA + NAD+ <=> 3-Methylbutanoyl-CoA + CO2 + NADH + H+ (R01651, EC 1.2.1.25). Catalysed by dihydrolipoyl dehydrogenase: BD65_1813, lpdA.
  2-(2'-Methylthio)ethylmalic acid <=> 3-(2'-Methylthio)ethylmalic acid (R08620, EC 4.2.1.170). Catalysed by 3-isopropylmalate/(R)-2-methylmalate dehydratase large subunit: leuC.
  Links 2-Oxo-5-methylthiopentanoic acid and Homomethionine. 2-Oxo-5-methylthiopentanoic acid + L-Amino acid <=> Homomethionine + 2-Oxo acid (R08622, EC 2.6.1.-). Catalysed by branched-chain amino acid aminotransferase: ilvE.
  2-(3'-Methylthio)propylmalic acid <=> 3-(3'-Methylthio)propylmalic acid (R08624, EC 4.2.1.170). Catalysed by 3-isopropylmalate/(R)-2-methylmalate dehydratase large subunit: leuC.
  Links 2-Oxo-6-methylthiohexanoic acid and Dihomomethionine. 2-Oxo-6-methylthiohexanoic acid + L-Amino acid <=> Dihomomethionine + 2-Oxo acid (R08626, EC 2.6.1.-). Catalysed by branched-chain amino acid aminotransferase: ilvE.
  2-(4'-Methylthio)butylmalic acid <=> 3-(4'-Methylthio)butylmalic acid (R08628, EC 4.2.1.170). Catalysed by 3-isopropylmalate/(R)-2-methylmalate dehydratase large subunit: leuC.
  2-(5'-Methylthio)pentylmalic acid <=> 3-(5'-Methylthio)pentylmalic acid (R08634, EC 4.2.1.170). Catalysed by 3-isopropylmalate/(R)-2-methylmalate dehydratase large subunit: leuC.
  2-(6'-Methylthio)hexylmalic acid <=> 3-(6'-Methylthio)hexylmalic acid (R08641, EC 4.2.1.170). Catalysed by 3-isopropylmalate/(R)-2-methylmalate dehydratase large subunit: leuC.
  2-(7'-Methylthio)heptylmalic acid <=> 3-(7'-Methylthio)heptylmalic acid (R08645, EC 4.2.1.170). Catalysed by 3-isopropylmalate/(R)-2-methylmalate dehydratase large subunit: leuC.

Modules complete in this genome:
  Valine/isoleucine biosynthesis, pyruvate => valine / 2-oxobutanoate => isoleucine (M00019)
  Ornithine biosynthesis, glutamate => ornithine (M00028)
  Citrate cycle, first carbon oxidation, oxaloacetate => 2-oxoglutarate (M00010)
  Citrate cycle, second carbon oxidation, 2-oxoglutarate => oxaloacetate (M00011)
  Leucine biosynthesis, 2-oxoisovalerate => 2-oxoisocaproate (M00432)
  Pyruvate oxidation, pyruvate => acetyl-CoA (M00307)
